matlab_r5 (LabFisUFV/lista-GEM): Glycerophospholipid metabolism
Organism: an organism or community that the file does not name
7 reactions and 5 genes.
The model file names no subsystems; reactions are grouped by the subsystem or pathway that their identifiers have in BiGG, VMH, KEGG or MetaCyc, so a group may be only a fragment of its pathway.

1. glycerol-3-phosphate dehydrogenase (NAD) (r_0491), EC 1.1.1.8
   dihydroxyacetone phosphate + H+ + NADH -> glycerol 3-phosphate + NAD  (cytoplasm)
   Genes: ODQ74980.1 or ODQ74980.1
   Note: Included by getModelFromHomology

2. choline kinase (r_0273), EC 2.7.1.32
   ATP + choline -> ADP + H+ + choline phosphate  (cytoplasm)
   Genes: ODQ73061.1
   Note: Identified from homology to Yarrowia lipolytica

3. choline phosphate cytididyltransferase (r_0274), EC 2.7.7.15
   CTP + H+ + choline phosphate -> diphosphate + CDP-choline  (cytoplasm)
   Genes: ODQ70423.1
   Note: Identified from homology to Yarrowia lipolytica

4. ethanolamine kinase (r_0368), EC 2.7.1.32, 2.7.1.82
   ATP + ethanolamine -> ADP + H+ + O-phosphoethanolamine  (cytoplasm)
   Genes: ODQ73061.1
   Note: Identified from homology to Yarrowia lipolytica

5. phosphoethanolamine cytidyltransferase (r_0885), EC 2.7.7.14
   CTP + H+ + O-phosphoethanolamine -> diphosphate + CDP-ethanolamine  (cytoplasm)
   Genes: ODQ72816.1
   Note: Identified from homology to Yarrowia lipolytica

6. glycerol-3-phosphate dehydrogenase (fad) (r_0490), EC 1.1.5.3
   FAD + glycerol 3-phosphate -> dihydroxyacetone phosphate + FADH2  (mitochondrion)
   Genes: ODQ72552.1
   Note: Included by getModelFromHomology

7. glycerol-3-phosphate dehydrogenase (NAD) (r_0492), EC 1.1.1.8
   dihydroxyacetone phosphate + H+ + NADH -> glycerol 3-phosphate + NAD  (mitochondrion)
   Genes: ODQ74980.1 or ODQ74980.1
   Note: Included by getModelFromHomology

Genes: ODQ72552.1, ODQ74980.1, ODQ73061.1, ODQ70423.1, ODQ72816.1